2702.506 (emmamglass/bacterialvaginosis_interactions): Streptomycin biosynthesis
Organism: Gardnerella vaginalis
6 reactions and 11 genes.
The model file names no subsystems; reactions are grouped by the subsystem or pathway that their identifiers have in BiGG, VMH, KEGG or MetaCyc, so a group may be only a fragment of its pathway.
The model names genes by KEGG entries, such as gvg:HMPREF0421_20897. These are probably homologs, not this organism's own genes.

reaction | equation | compartment | EC | gene rule | PMID
Hexokinase | D-Glucose + ATP <-> D-glucose-6-phosphate + ADP + H+ | cytosol | 2.7.1.1, 2.7.1.2 | gvg:HMPREF0421_20897 or tto:Thethe_01622 or cazo:G3A45_06055 or art:Arth_0580 or gvg:HMPREF0421_20174 or pmo:Pmob_0855 | -
Dttp:Alpha-D-Glucose-1-Phosphate Thymidylyltransferase | TTP + Glucose-1-phosphate <-> PPi + dTDPglucose | cytosol | 2.7.7.24 | gvg:HMPREF0421_20399 | -
Dtdp-Glucose 4,6-Dehydratase | dTDPglucose -> H2O + dTDP-4-oxo-6-deoxy-D-glucose | cytosol | 4.2.1.46 | gvh:HMPREF9231_1155 | -
dTDP-4-dehydro-6-deoxy-D-glucose 3,5-epimerase | dTDP-4-oxo-6-deoxy-D-glucose <-> dTDP-4-oxo-L-rhamnose | cytosol | 5.1.3.13 | mhos:CXR34_13810 | -
1D-myo-inositol-3-phosphate lyase (isomerizing) | 6-O-phosphonato-alpha-D-glucopyranose -> Inositol 3-phosphate | cytosol | 5.5.1.4 | gvh:HMPREF9231_1287 | -
Myo-Inositol-1(Or 4)-Monophosphatase | Inositol 3-phosphate + H2O -> Phosphate + L-Inositol | cytosol | 3.1.3.25 | gvg:HMPREF0421_20796 | -

Genes: gvg:HMPREF0421_20897, tto:Thethe_01622, cazo:G3A45_06055, art:Arth_0580, gvg:HMPREF0421_20174, pmo:Pmob_0855, gvg:HMPREF0421_20399, gvg:HMPREF0421_20796, gvh:HMPREF9231_1287, mhos:CXR34_13810, gvh:HMPREF9231_1155